Terpenoid backbone biosynthesis in [Clostridium] scindens 2 (metagenomic species pangenome msp_0109)
Subsystem of Gut microbiome atlas model msp_0109, a genome-scale metabolic model of [Clostridium] scindens 2 (metagenomic species pangenome msp_0109). It holds 16 reactions.
The model file names no subsystems; reactions are grouped by the subsystem or pathway that their identifiers have in BiGG, VMH, KEGG or MetaCyc, so a group may be only a fragment of its pathway.

reaction | equation | compartment | EC | gene rule | PMID
(R)-Mevalonate:NAD+ oxidoreductase (CoA-acetylating) | 2 NAD + CoA + Mevalonic acid <=> 2 NADH + 2 H+ + HMG-CoA | cytosol | 1.1.1.88 | - | -
ATP:(R)-5-phosphomevalonate phosphotransferase | ATP + 5-phosphomevalonate <=> ADP + 5-diphosphomevalonate | cytosol | 2.7.4.2 | - | -
ATP:(R)-5-diphosphomevalonate carboxy-lyase (dehydrating) | ATP + 5-diphosphomevalonate => ADP + Phosphate + CO2 + Isopentenyldiphosphate | cytosol | 4.1.1.33 | - | -
Isopentenyl-diphosphate delta3-delta2-isomerase | Isopentenyldiphosphate <=> DMAPP | cytosol | 5.3.3.2 | - | -
Dimethylallyl-diphosphate:isopentenyl-diphosphate | Isopentenyldiphosphate + DMAPP => PPi + Geranyldiphosphate | cytosol | 2.5.1.1, 2.5.1.10, 2.5.1.29 | - | -
Geranyl-diphosphate:isopentenyl-diphosphate geranyltrans-transferase | Isopentenyldiphosphate + Geranyldiphosphate => PPi + Farnesyldiphosphate | cytosol | 2.5.1.1, 2.5.1.10, 2.5.1.29 | - | -
trans,trans-Farnesyl-diphosphate:isopentenyl-diphosphate | Isopentenyldiphosphate + Farnesyldiphosphate => PPi + Geranylgeranyl diphosphate | cytosol | 2.5.1.29 | - | -
decaprenyl synthase | 7 Isopentenyldiphosphate + Farnesyldiphosphate => 7 PPi + all trans Decaprenyl diphosphate | cytosol | 2.5.1.91 | - | -
di-trans,poly-cis-Decaprenyl-diphosphate:isopentenyl-diphosphate | 7 Isopentenyldiphosphate + trans,trans,cis-Geranylgeranyl diphosphate => 7 PPi + Bactoprenyl diphosphate | cytosol | 2.5.1.31 | - | -
CTP: 2-C-Methyl-D-erythritol 4-phosphate cytidylyltransferase | CTP + 2-C-methyl-D-erythritol4-phosphate <=> PPi + 4--cytidine5-diphospho-2-C-methyl-D-erythritol | cytosol | 2.7.7.60 | - | -
ATP: 4-(Cytidine 5'-diphospho)-2-C-methyl-D-erythritol | ATP + 4--cytidine5-diphospho-2-C-methyl-D-erythritol <=> ADP + 2-phospho-4--cytidine5-diphospho-2-C-methyl-D-erythritol | cytosol | 2.7.1.148 | - | -
2-Phospho-4-(cytidine 5'-diphospho)-2-C-methyl-D-erythritol | CMP + 2-C-methyl-D-erythritol2-4-cyclodiphosphate => 2-phospho-4--cytidine5-diphospho-2-C-methyl-D-erythritol | cytosol | 4.6.1.12 | - | -
1-Deoxy-D-xylulose-5-phosphate isomeroreductase | NADP + 2-C-methyl-D-erythritol4-phosphate <=> NADPH + H+ + 1-deoxy-D-xylulose5-phosphate | cytosol | 1.1.1.267 | - | -
(E)-4-hydroxy-3-methylbut-2-en-1-yl-diphosphate:oxidized ferredoxinoxidoreductase (hydrating) | 2-C-methyl-D-erythritol2-4-cyclodiphosphate + 2 Reducedferredoxin <=> H2O + 1-Hydroxy-2-methyl-2-butenyl 4-diphosphate + 2 Oxidizedferredoxin | cytosol | 1.17.7.1 | - | -
isopentenyl-diphosphate:NAD(P)+ oxidoreductase | NADPH + H+ + 1-Hydroxy-2-methyl-2-butenyl 4-diphosphate => H2O + NADP + Isopentenyldiphosphate | cytosol | 1.17.1.2 | - | -
1-hydroxy-2-methyl-2-(E)-butenyl 4-diphosphate reductase (dmpp) | NADH + H+ + 1-Hydroxy-2-methyl-2-butenyl 4-diphosphate => H2O + NAD + DMAPP | cytosol | 1.17.1.2 | - | -